# Biosynthesis of amino acids - Agrobacterium arsenijevicii
KEGG pathway aars01230
Organism: Agrobacterium arsenijevicii (Prokaryotes > Bacteria > Alphaproteobacteria > Agrobacterium)
Genes are placed on KEGG's reference pathway by orthology. The organism may not use every step.
Only part of this genome's gene assignments is listed here.
Class: Pathway map

This map presents a modular architecture of the biosynthesis pathways of twenty amino acids, which may be viewed as consisting of the core part and its extensions. The core part is the KEGG module for conversion of three-carbon compounds from glyceraldehyde-3P to pyruvate, together with the pathways around serine and glycine. This KEGG module is the most conserved one in the KEGG MODULE database and is found in almost all the completely sequenced genomes. The extensions are the pathways containing the reaction modules RM001, RM033, RM032, and RM002 for biosynthesis of branched-chain amino acids (left) and basic amino acids (bottom), and the pathways for biosynthesis of histidine and aromatic amino acids (top right). It is interesting to note that the so-called essential amino acids that cannot be synthesized in human and other organisms generally appear in these extensions. Furthermore, the bottom extension of basic amino acids appears to be most divergent containing multiple pathways for lysine biosynthesis and multiple gene sets for arginine biosynthesis.

Lysine biosynthesis, succinyl-DAP pathway, aspartate => lysine (module M00016, complete in this genome):
1) L-Aspartate => 4-Phospho-L-aspartate. Reaction R00480.
2) 4-Phospho-L-aspartate => L-Aspartate 4-semialdehyde. Reaction R02291.
3) L-Aspartate 4-semialdehyde => (2S,4S)-4-Hydroxy-2,3,4,5-tetrahydrodipicolinate. Reaction R10147.
4) (2S,4S)-4-Hydroxy-2,3,4,5-tetrahydrodipicolinate => 2,3,4,5-Tetrahydrodipicolinate. 2,3,4,5-Tetrahydrodipicolinate + NAD+ + H2O <=> (2S,4S)-4-Hydroxy-2,3,4,5-tetrahydrodipicolinate + NADH + H+ (R04198, EC 1.17.1.8). Catalysed by 4-hydroxy-tetrahydrodipicolinate reductase: dapB (AB1J11_013470). Alternatively: 2,3,4,5-Tetrahydrodipicolinate + NADP+ + H2O <=> (2S,4S)-4-Hydroxy-2,3,4,5-tetrahydrodipicolinate + NADPH + H+ (R04199, EC 1.17.1.8). Catalysed by 4-hydroxy-tetrahydrodipicolinate reductase: dapB.
5) 2,3,4,5-Tetrahydrodipicolinate => N-Succinyl-2-L-amino-6-oxoheptanedioate. Succinyl-CoA + 2,3,4,5-Tetrahydrodipicolinate + H2O <=> CoA + N-Succinyl-2-L-amino-6-oxoheptanedioate (R04365, EC 2.3.1.117). Catalysed by 2,3,4,5-tetrahydropyridine-2,6-dicarboxylate N-succinyltransferase: dapD (AB1J11_000235).
6) N-Succinyl-2-L-amino-6-oxoheptanedioate => N-Succinyl-LL-2,6-diaminoheptanedioate. Reaction R04475.
7) N-Succinyl-LL-2,6-diaminoheptanedioate => LL-2,6-Diaminoheptanedioate. N-Succinyl-LL-2,6-diaminoheptanedioate + H2O <=> Succinate + LL-2,6-Diaminoheptanedioate (R02734, EC 3.5.1.18). Catalysed by succinyl-diaminopimelate desuccinylase: dapE (AB1J11_000230).
8) LL-2,6-Diaminoheptanedioate <=> meso-2,6-Diaminoheptanedioate (R02735, EC 5.1.1.7). Catalysed by diaminopimelate epimerase: dapF (AB1J11_011900).
9) meso-2,6-Diaminoheptanedioate => L-Lysine. Reaction R00451.

Glycolysis, core module involving three-carbon compounds (module M00002, partly present):
1) Glycerone phosphate <=> D-Glyceraldehyde 3-phosphate. D-Glyceraldehyde 3-phosphate <=> Glycerone phosphate (R01015, EC 5.3.1.1). Catalysed by triosephosphate isomerase (TIM): tpiA (AB1J11_006600).
2) D-Glyceraldehyde 3-phosphate <=> 3-Phospho-D-glyceroyl phosphate. D-Glyceraldehyde 3-phosphate + Orthophosphate + NAD+ <=> 3-Phospho-D-glyceroyl phosphate + NADH + H+ (R01061, EC 1.2.1.12). Catalysed by glyceraldehyde 3-phosphate dehydrogenase (phosphorylating): gap (AB1J11_014865).
3) 3-Phospho-D-glyceroyl phosphate <=> 3-Phospho-D-glycerate. ATP + 3-Phospho-D-glycerate <=> ADP + 3-Phospho-D-glyceroyl phosphate (R01512, EC 2.7.2.3). Catalysed by phosphoglycerate kinase: pgk (AB1J11_014850).
4) 3-Phospho-D-glycerate <=> 2-Phospho-D-glycerate. Reaction R01518.
5) 2-Phospho-D-glycerate <=> Phosphoenolpyruvate. Reaction R00658.
6) Phosphoenolpyruvate => Pyruvate. ATP + Pyruvate <=> ADP + Phosphoenolpyruvate (R00200, EC 2.7.1.40). Catalysed by pyruvate kinase: pyk (AB1J11_014715).

Urea cycle (module M00029, partly present):
1) Ammonia => Carbamoyl phosphate. Reaction R00149.
2) Carbamoyl phosphate + L-Ornithine => L-Citrulline. Carbamoyl phosphate + L-Ornithine <=> Orthophosphate + L-Citrulline (R01398, EC 2.1.3.3). Catalysed by ornithine carbamoyltransferase: argF (AB1J11_000515).
3) L-Citrulline + L-Aspartate => N-(L-Arginino)succinate. Reaction R01954.
4) N-(L-Arginino)succinate => L-Arginine + Fumarate. N-(L-Arginino)succinate <=> Fumarate + L-Arginine (R01086, EC 4.3.2.1). Catalysed by argininosuccinate lyase: argH (AB1J11_015570), argH (AB1J11_020225).
5) L-Arginine => L-Ornithine + Urea. L-Arginine + H2O <=> L-Ornithine + Urea (R00551, EC 3.5.3.1). Catalysed by arginase: rocF (AB1J11_023270), rocF (AB1J11_027460).

Further reactions:
  Pyruvate => (S)-2-Acetolactate. (S)-2-Acetolactate + CO2 <=> 2 Pyruvate (R00226, EC 2.2.1.6). Catalysed by acetolactate synthase I/II/III large subunit: AB1J11_008515; acetolactate synthase I/III small subunit: ilvN (AB1J11_008510).
  2-Oxobutanoate => (S)-2-Aceto-2-hydroxybutanoate. Pyruvate + 2-Oxobutanoate <=> (S)-2-Aceto-2-hydroxybutanoate + CO2 (R08648, EC 2.2.1.6). Catalysed by acetolactate synthase I/II/III large subunit: AB1J11_008515; acetolactate synthase I/III small subunit: ilvN.
  N-Acetyl-L-glutamate => N-Acetyl-L-glutamate 5-phosphate. ATP + N-Acetyl-L-glutamate <=> ADP + N-Acetyl-L-glutamate 5-phosphate (R02649, EC 2.7.2.8). Catalysed by acetylglutamate kinase: argB (AB1J11_000280).
  N-Acetyl-L-glutamate 5-phosphate => N-Acetyl-L-glutamate 5-semialdehyde. N-Acetyl-L-glutamate 5-semialdehyde + Orthophosphate + NADP+ <=> N-Acetyl-L-glutamate 5-phosphate + NADPH + H+ (R03443, EC 1.2.1.38). Catalysed by N-acetyl-gamma-glutamyl-phosphate reductase: argC (AB1J11_004345).
  2-Dehydro-3-deoxy-D-arabino-heptonate 7-phosphate => 3-Dehydroquinate. 2-Dehydro-3-deoxy-D-arabino-heptonate 7-phosphate <=> 3-Dehydroquinate + Orthophosphate (R03083, EC 4.2.3.4). Catalysed by 3-dehydroquinate synthase: aroB (AB1J11_015430).
  3-Dehydroquinate => 3-Dehydroshikimate. 3-Dehydroquinate <=> 3-Dehydroshikimate + H2O (R03084, EC 4.2.1.10). Catalysed by 3-dehydroquinate dehydratase II: aroQ (AB1J11_004755), aroQ (AB1J11_020695).
  L-Methionine => S-Adenosyl-L-methionine. Orthophosphate + Diphosphate + S-Adenosyl-L-methionine <=> ATP + L-Methionine + H2O (R00177, EC 2.5.1.6). Catalysed by S-adenosylmethionine synthetase: metK (AB1J11_000190).
  D-Ribulose 5-phosphate <=> D-Ribose 5-phosphate. D-Ribose 5-phosphate <=> D-Ribulose 5-phosphate (R01056, EC 5.3.1.6). Catalysed by ribose 5-phosphate isomerase A: rpiA (AB1J11_006560).
  L-Glutamate => L-Glutamyl 5-phosphate. ATP + L-Glutamate <=> ADP + L-Glutamyl 5-phosphate (R00239, EC 2.7.2.11). Catalysed by glutamate 5-kinase: proB (AB1J11_012310).
  (R)-2-Methylmalate => 2-Methylmaleate. (R)-2-Methylmalate <=> 2-Methylmaleate + H2O (R03896, EC 4.2.1.35). Catalysed by 3-isopropylmalate/(R)-2-methylmalate dehydratase small subunit: leuD (AB1J11_012360).
  2-Methylmaleate => D-erythro-3-Methylmalate. 2-Methylmaleate + H2O <=> D-erythro-3-Methylmalate (R03898, EC 4.2.1.35). Catalysed by 3-isopropylmalate/(R)-2-methylmalate dehydratase small subunit: leuD.
  D-erythro-3-Methylmalate => 2-Oxobutanoate. 2-Oxobutanoate + CO2 + NADH + H+ <=> D-erythro-3-Methylmalate + NAD+ (R00994, EC 1.1.1.85). Catalysed by 3-isopropylmalate dehydrogenase: leuB (AB1J11_012365).
  O-Phospho-L-serine => L-Serine. O-Phospho-L-serine + H2O <=> L-Serine + Orthophosphate (R00582, EC 3.1.3.3). Catalysed by phosphoserine phosphatase: serB (AB1J11_008530).
  L-Serine => O-Acetyl-L-serine. L-Serine + Acetyl-CoA <=> O-Acetyl-L-serine + CoA (R00586, EC 2.3.1.30). Catalysed by serine O-acetyltransferase: cysE (AB1J11_006375).
  Phosphoribosyl-AMP => 5-(5-Phospho-D-ribosylaminoformimino)-1-(5-phosphoribosyl)-imidazole-4-carboxamide. Phosphoribosyl-AMP + H2O <=> 5-(5-Phospho-D-ribosylaminoformimino)-1-(5-phosphoribosyl)-imidazole-4-carboxamide (R04037, EC 3.5.4.19). Catalysed by phosphoribosyl-AMP cyclohydrolase: hisI (AB1J11_007210).
  L-Histidinol phosphate => L-Histidinol. L-Histidinol phosphate + H2O <=> L-Histidinol + Orthophosphate (R03013, EC 3.1.3.15). Catalysed by histidinol-phosphatase: hisN (AB1J11_024505).
  Pyruvate => Oxaloacetate. ATP + Pyruvate + HCO3- <=> ADP + Orthophosphate + Oxaloacetate (R00344, EC 6.4.1.1). Catalysed by pyruvate carboxylase: pyc (AB1J11_012055).
  alpha-Isopropylmalate => (2R,3S)-3-Isopropylmalate. (2R,3S)-3-Isopropylmalate <=> alpha-Isopropylmalate (R10170, EC 4.2.1.33). Catalysed by 3-isopropylmalate/(R)-2-methylmalate dehydratase small subunit: leuD.
  (2R,3S)-3-Isopropylmalate => 4-Methyl-2-oxopentanoate. (2R,3S)-3-Isopropylmalate + NAD+ <=> 4-Methyl-2-oxopentanoate + CO2 + NADH + H+ (R10052, EC 1.1.1.85). Catalysed by 3-isopropylmalate dehydrogenase: leuB.
  L-Glutamine => L-Glutamate. 2 L-Glutamate + NADP+ <=> L-Glutamine + 2-Oxoglutarate + NADPH + H+ (R00114, EC 1.4.1.13). Catalysed by glutamate synthase (NADPH) large chain: AB1J11_013280.
  L-Histidinol => L-Histidine. L-Histidinol + 2 NAD+ + H2O <=> L-Histidine + 2 NADH + 2 H+ (R01158, EC 1.1.1.23). Catalysed by histidinol dehydrogenase: hisD (AB1J11_000880).

Modules complete in this genome:
  Histidine biosynthesis, PRPP => histidine (M00026)
  Pentose phosphate pathway, non-oxidative phase, fructose-6P => ribose-5P (M00007)
  Lysine biosynthesis, succinyl-DAP pathway, aspartate => lysine (M00016)
  Isoleucine biosynthesis, threonine => 2-oxobutanoate => isoleucine (M00570)
